Phospholipid Biosynthesis CL(14:0/16:0/14:0/16:1(9Z)) (SMP0576688, PW611403)

Organism: Yersinia pseudotuberculosis PB1/+
Category: Metabolite Pathway / Metabolic
Propagated by homology from SMP0001885

Summary
Phospholipids are membrane components in E. coli. The major phospholipids of E. coli are phosphatidylethanolamine, phosphatidylglycerol, and cardiolipin. All phospholipids contain sn-glycerol-3-phosphate esterified with fatty acids at the sn-1 and sn-2 positions. The reaction starts from a glycerone phosphate (dihydroxyacetone phosphate) produced in glycolysis. The glycerone phosphate is transformed into an sn-glycerol 3-phosphate (glycerol 3 phosphate) by NADPH-driven glycerol-3-phosphate dehydrogenase. sn-Glycerol 3-phosphate is transformed to a 1-acyl-sn-glycerol 3-phosphate (lysophosphatidic acid). This can be achieved by an sn-glycerol-3-phosphate acyltransferase that interacts either with a long-chain acyl-CoA or with an acyl-[acp]. The 1-acyl-sn-glycerol 3-phosphate is transformed into a 1,2-diacyl-sn-glycerol 3-phosphate (phosphatidic acid) through a 1-acylglycerol-3-phosphate O-acyltransferase. This compound is then converted into a CPD-diacylglycerol through a CTP phosphatidate cytididyltransferase. CPD-diacylglycerol can be transformed either into an L-1-phosphatidylserine or an L-1-phosphatidylglycerol-phosphate through a phosphatidylserine synthase or a phosphatidylglycerophosphate synthase, respectively. The L-1-phosphatidylserine transforms into L-1-phosphatidylethanolamine through a phosphatidylserine decarboxylase. On the other hand, L-1-phosphatidylglycerol-phosphate gets transformed into an L-1-phosphatidyl-glycerol through a phosphatidylglycerophosphatase. These 2 products combine to produce a cardiolipin and an ethanolamine. The L-1 phosphatidyl-glycerol can also interact with cardiolipin synthase resulting in a glycerol and a cardiolipin.